AGORA2 Acinetobacter calcoaceticus NIPH 13: Ubiquinone and other terpenoid-quinone biosynthesis
Organism: Acinetobacter calcoaceticus NIPH 13
22 reactions and 11 genes.

1. oxidoreductase (2OMMBOX), EC 1.14.13.-
   2-Octaprenyl-3-methyl-6-methoxy-1,4-benzoquinone + NADPH + O2 => H2O + NADP+ + 2-Octaprenyl-3-methyl-5-hydroxy-6-methoxy-1,4-benzoquinone  (cytosol)
   Genes: 1217654.3.3113_16.peg

2. 3-demethylubiquinone-9 3-o-methyltransferase (DMQMT2), EC 2.1.1.64
   S-Adenosyl-L-methionine + 2-Octaprenyl-3-methyl-5-hydroxy-6-methoxy-1,4-benzoquinone <=> S-Adenosyl-L-homocysteine + Ubiquinone-8  (cytosol)
   Genes: 1217654.3.862_11.peg or 1217654.3.862_11.peg

3. S-adenosylmethione:2-demthylmenaquinone methyltransferase (menaquinone 8) (AMMQT8r)
   2-Demethylmenaquinone 8 + S-Adenosyl-L-methionine <=> S-Adenosyl-L-homocysteine + H+ + Menaquinone 8  (cytosol)
   Genes: 1217654.3.1164.peg

4. Chorismate pyruvate lyase (CHRPL), EC 4.1.3.40
   chorismate => 4-hydroxybenzoate + Pyruvate  (cytosol)
   Genes: 1217654.3.3347_1.peg

5. Hydroxybenzoate octaprenyltransferase (HBZOPT), EC 2.5.1.39
   4-hydroxybenzoate + all-trans-Octaprenyl diphosphate => 3-Octaprenyl-4-hydroxybenzoate + Diphosphate  (cytosol)
   Genes: 1217654.3.3346_4.peg

6. Octaprenyl-hydroxybenzoate decarboxylase (OPHBDC), EC 4.1.1.-
   3-Octaprenyl-4-hydroxybenzoate + H+ => 2-Octaprenylphenol + CO2  (cytosol)
   Genes: 1217654.3.1167_7.peg

7. R04987 (NOPHMO), EC 1.14.13.-
   2-Octaprenylphenol + H+ + NADPH + O2 => 2-Octaprenyl-6-hydroxyphenol + H2O + NADP+  (cytosol)
   Genes: 1217654.3.1821.peg

8. 2-octaprenyl-6-hydroxyphenol methylase (OHPHM), EC 2.1.1.222, 2.1.1.64
   2-Octaprenyl-6-hydroxyphenol + S-Adenosyl-L-methionine => 2-Octaprenyl-6-methoxyphenol + S-Adenosyl-L-homocysteine + H+  (cytosol)
   Genes: 1217654.3.862_11.peg or 1217654.3.862_11.peg

9. 2-octaprenyl-6-methoxyphenol hydroxylase (2OMPHH), EC 1.14.13.-
   2-Octaprenyl-6-methoxyphenol + O2 => 2-Octaprenyl-6-methoxy-1,4-benzoquinone + H2O  (cytosol)
   Genes: 1217654.3.1820.peg

10. 2-octaprenyl-6-methoxyphenol hydroxylase (anaerobic) (OMPHHX3), EC 1.14.13.-
   2-Octaprenyl-6-methoxyphenol + 2 ATP + 3 H2O + NAD+ => 2-Octaprenyl-6-methoxy-1,4-benzoquinol + 2 ADP + 3 H+ + NADH + 2 phosphate  (cytosol)

11. 2-Octaprenyl-6-methoxy-benzoquinol methylase (OMBZLM), EC 2.1.1.201
   2-Octaprenyl-6-methoxy-1,4-benzoquinol + S-Adenosyl-L-methionine => 2-Octaprenyl-3-methyl-6-methoxy- 1,4-benzoquinol + S-Adenosyl-L-homocysteine + H+  (cytosol)

12. 2-Octaprenyl-3-methyl-6-methoxy-1,4-benzoquinol hydroxylase (anaerobic) (OMMBLHX3), EC 1.14.13.-
   2-Octaprenyl-3-methyl-6-methoxy- 1,4-benzoquinol + 2 ATP + 3 H2O + NAD+ => 2-Octaprenyl-3-methyl-5-hydroxy-6-methoxy-1,4-benzoquinol + 2 ADP + 3 H+ + NADH + 2 phosphate  (cytosol)

13. 3-Dimethylubiquinonol 3-methyltransferase (DMQMT), EC 2.1.1.64
   2-Octaprenyl-3-methyl-5-hydroxy-6-methoxy-1,4-benzoquinol + S-Adenosyl-L-methionine => S-Adenosyl-L-homocysteine + H+ + Ubiquinol-8  (cytosol)

14. 2-Octaprenylphenol hydroxylase (anaerobic) (OPHHX3)
   2-Octaprenylphenol + 2 ATP + 3 H2O + NAD+ => 2-Octaprenyl-6-hydroxyphenol + 2 ADP + 3 H+ + NADH + 2 phosphate  (cytosol)

15. 2 succinyl 6 hydroxy 2 4 cyclohexadiene 1 carboxylate synthase (2S6HCC), EC 4.2.99.20, 2.2.1.9
   2-Oxoglutarate + H+ + Isochorismate <=> 2-Succinyl-6-hydroxy-2,4-cyclohexadiene-1-carboxylate + CO2 + Pyruvate  (cytosol)

16. O-succinylbenzoate-CoA synthase (SUCBZS), EC 4.2.1.-
   2-Succinyl-6-hydroxy-2,4-cyclohexadiene-1-carboxylate => H2O + o-Succinylbenzoate  (cytosol)

17. o-succinylbenzoate-CoA ligase (SUCBZL), EC 6.2.1.26
   ATP + CoA + o-Succinylbenzoate => AMP + Diphosphate + O-Succinylbenzoyl-CoA  (cytosol)

18. 1,4-dihydroxy-2-naphthoyl-CoA synthase (DHNAS)
   H+ + O-Succinylbenzoyl-CoA => 1,4-Dihydroxy-2-naphthoyl-CoA + H2O  (cytosol)
   Genes: WP_004642413.1 or F997_RS11495

19. naphthoate synthase (NPHS), EC 4.1.3.36
   O-Succinylbenzoyl-CoA => CoA + 1,4-Dihydroxy-2-naphthoate  (cytosol)
   Genes: WP_004642413.1 or F997_RS11495

20. 1,4-dihydroxy-2-naphthoate octaprenyltransferase (DHNAOT4), EC 2.5.1.74
   1,4-Dihydroxy-2-naphthoate + H+ + all-trans-Octaprenyl diphosphate => 2-Demethylmenaquinol 8 + CO2 + Diphosphate  (cytosol)

21. S-adenosylmethione:2-demthylmenaquinole methyltransferase (menaquinone 8) (AMMQLT8), EC 2.1.1.163
   2-Demethylmenaquinol 8 + S-Adenosyl-L-methionine => S-Adenosyl-L-homocysteine + H+ + Menaquinol 8  (cytosol)

22. isochorismate synthase (ICHORS), EC 5.4.99.6
   chorismate <=> Isochorismate  (cytosol)
   Genes: F997_RS13340

Genes: 1217654.3.3113_16.peg, 1217654.3.1820.peg, 1217654.3.1164.peg, 1217654.3.3347_1.peg, WP_004642413.1, F997_RS11495, 1217654.3.862_11.peg, 1217654.3.3346_4.peg, F997_RS13340, 1217654.3.1821.peg, 1217654.3.1167_7.peg